One subsystem of 626522.3 (emmamglass/bacterialvaginosis_interactions), a genome-scale metabolic model of Alloprevotella tannerae ATCC 51259: 8 reactions and 11 genes.
The model file names no subsystems; reactions are grouped by the subsystem or pathway that their identifiers have in BiGG, VMH, KEGG or MetaCyc, so a group may be only a fragment of its pathway.
Gene identifiers with a prefix, such as pth:PTH_2281, appear to be sequence matches in KEGG and can belong to other species.

- H2O + Chitobiose <=> 2 N-Acetyl-beta-D-glucosamine in the cytosol. chitobiose N-acetylglucosaminohydrolase (EC 3.2.1.52), encoded by pth:PTH_2281 or stv:V470_10735 or pje:CRM71_02445 or gdj:Gdia_1396.
- UDP-N-acetylglucosamine + Phosphoenolpyruvate => UDP-N-acetylglucosamine enolpyruvate + Phosphate in the cytosol. Phosphoenolpyruvate:Udp-N-Acetyl-D-Glucosamine 1-Carboxyvinyl-Transferase (EC 2.5.1.7), encoded by poc:NCTC13071_00801.
- NADP + UDP-MurNAc <=> NADPH + H+ + UDP-N-acetylglucosamine enolpyruvate in the cytosol. UDP-N-acetylmuramate:NADP+ oxidoreductase (EC 1.1.1.158, 1.3.1.98), encoded by peo:AS203_02490 or alq:C7Y71_002245.
- UDP-MurNAc + NAD <=> NADH + H+ + UDP-N-acetylglucosamine enolpyruvate in the cytosol. UDP-N-acetylmuramate:NADP+ oxidoreductase (EC 1.1.1.158, 1.3.1.98), encoded by peo:AS203_02490 or alq:C7Y71_002245.
- UDP-L-Ara4O + L-Glutamate <=> UDP-L-Ara4N + 2-Oxoglutarate in the cytosol. rxn07474 (EC 2.6.1.87, 2.6.1.92), encoded by drs:DEHRE_13200.
- UDP-N-acetylglucosamine => UDP-2-acetamido-2,6-dideoxy-beta-L-arabino-4-hexulose + H2O in the cytosol. Udp-N-Acetylglucosamine Hydro-Lyase (Inverting; Udp-2-Acetamido-2,6-Dideoxy-Beta-L-Arabino-Hexos-4-Ulose-Forming) (EC 4.2.1.115), encoded by pod:PODO_25410.
- UDP-L-Ara4FN + H+ + Undecaprenylphosphate <=> Undecaprenyl phosphate alpha-L-Ara4FN + UDP in the cytosol. Udp-4-Deoxy-4-Formamido-L-Arabinose:Undecaprenyl-Phosphate 4-Deoxy-4-Formamido-L-Arabinosyltransferase (EC 2.4.2.-, 2.7.8.30), encoded by dao:Desac_2864.
- GLUM + ATP <=> ADP + H+ + D-Glucosamine phosphate in the cytosol. Atp:D-Glucosamine 6-Phosphotransferase (EC 2.7.1.1, 2.7.1.8), encoded by pgi:PG_1100.

Genes: pth:PTH_2281, stv:V470_10735, pje:CRM71_02445, gdj:Gdia_1396, poc:NCTC13071_00801, drs:DEHRE_13200, peo:AS203_02490, alq:C7Y71_002245, pod:PODO_25410, dao:Desac_2864, pgi:PG_1100

Subsystem: Amino sugar and nucleotide sugar metabolism